Cysteine Metabolism in Zymomonas mobilis subsp. mobilis ZM4 = ATCC 31821
Subsystem of Zm_model_may_06_anaerobic_GF_2026_isobutanol (nnguyen3/Zmobilis-OptKnock), a genome-scale metabolic model of Zymomonas mobilis subsp. mobilis ZM4 = ATCC 31821. It holds 14 reactions and 26 genes.

reaction | equation | compartment | EC | gene rule | PMID
SADT2: Sulfate adenyltransferase | ATP + H2O + Sulfate + GTP => Phosphate + GDP + Diphosphate + Adenosine 5'-phosphosulfate | cytosol | 2.7.7.4 | (ZMO1_ZMO0005 and ZMO1_ZMO0004) or ZMO1_ZMO0516 or ZMO1_ZMO1471 | -
ADSK: Adenylyl-sulfate kinase | ATP + Adenosine 5'-phosphosulfate => H+ + ADP + 3'-Phosphoadenylyl sulfate | cytosol | 2.7.1.25 | ZMO1_ZMO0003 | -
PAPSR: Phosphoadenylyl-sulfate reductase (thioredoxin) | 3'-Phosphoadenylyl sulfate + Reduced thioredoxin => 2 H+ + Sulfite + Oxidized thioredoxin + Adenosine 3',5'-bisphosphate | cytosol | 1.8.4.8 | ZMO1_ZMO0007 and ZMO1_ZMO1097 | -
BPNT: 3',5'-bisphosphate nucleotidase | Adenosine 3',5'-bisphosphate + H2O => Phosphate + AMP | cytosol | 3.1.3.7, 3.1.3.97 | ZMO1_ZMO0734 | -
SULR: Sulfite reductase (NADPH2) | 5 H+ + Sulfite + 3 NADPH => Hydrogen sulfide + 3 NADP+ + 3 H2O | cytosol | 1.8.1.2 | ZMO1_ZMO0009 and ZMO1_ZMO0008 | -
CYSS: Cysteine synthase | Hydrogen sulfide + O-Acetyl-L-serine => Acetate + H+ + L-Cysteine | cytosol | 2.5.1.47, 2.5.1.65 | ZMO1_ZMO0748 or ZMO1_ZMO0821 or ZMO1_ZMO0748 or ZMO1_ZMO0821 | -
CYSDS: Cysteine Desulfhydrase | L-Cysteine + H2O => Ammonium + Hydrogen sulfide + Pyruvate | cytosol | 4.4.1.1, 4.4.1.28, 4.4.1.8 | ZMO1_ZMO0327 or ZMO1_ZMO0676 | -
CYSTA: Cysteine transaminase | 2-Oxoglutarate + L-Cysteine => L-Glutamate + Mercaptopyruvate | cytosol | 2.6.1.1, 2.6.1.3 | ZMO1_ZMO0937 | -
MCPST: 3-mercaptopyruvate sulfurtransferase | Hydrogen cyanide + Mercaptopyruvate => Thiocyanate + H+ + Pyruvate | cytosol | 2.8.1.2 | ZMO1_ZMO0327 or ZMO1_ZMO1460 | -
PAPSR2: Phosphoadenylyl-sulfate reductase (glutaredoxin) | Glutaredoxin (reduced) + 3'-Phosphoadenylyl sulfate => 2 H+ + Sulfite + Adenosine 3',5'-bisphosphate + Glutaredoxin (oxidized) | cytosol | 1.8.4.8 | (ZMO1_ZMO0007 and ZMO1_ZMO0753) or (ZMO1_ZMO0007 and ZMO1_ZMO1873) | -
SERAT: Serine O-acetyltransferase | L-Serine + Acetyl-CoA <=> O-Acetyl-L-serine + CoA | cytosol | 2.3.1.30 | ZMO1_ZMO1730 | -
AMPTASECG: Alanyl aminopeptidase (cys-gly) | Cys Gly + H2O => L-Cysteine + Glycine | cytosol | 3.4.11.1, 3.4.11.2, 3.4.11.23 | ZMO1_ZMO1345 or ZMO1_ZMO1776 or ZMO1_ZMO0806 or ZMO1_ZMO1309 or ZMO1_ZMO1348 | -
CYSSADS: L-cysteine sulfinic acid desulfurase | 2 H+ + 3-Sulfino-L-alanine => L-Alanine + Sulfur dioxide | cytosol | 4.1.1.12, 4.4.1.1 | ZMO1_ZMO0427 | -
CYSDDS: D-cysteine desulfhydrase | D-Cysteine + H2O => Ammonium + Hydrogen sulfide + Pyruvate | cytosol | 4.4.1.15 | ZMO1_ZMO0585 | -